One subsystem of 2025-01-21-gap-filled-all-sequential (C-CoMP-STC/GEM-mit1002), a genome-scale metabolic model of an organism or community that the file does not name: 33 reactions and 31 genes.
The model file names no subsystems; reactions are grouped by the subsystem or pathway that their identifiers have in BiGG, VMH, KEGG or MetaCyc, so a group may be only a fragment of its pathway.

reaction | equation | compartment | EC | gene rule | PMID
Transport of dicarboxylates, extracellular | H+ [extracellular space] + Fumarate [extracellular space] <-> H+ [cytosol] + Fumarate [cytosol] | several | 2.A.56.-.- | 2342_gene | -
Lead (Pb+2) ABC transporter | H2O [cytosol] + ATP [cytosol] + Pb [cytosol] -> ADP [cytosol] + Phosphate [cytosol] + H+ [cytosol] + Pb [extracellular space] | several | - | 318_gene and 275_gene | -
phosphate ABC transporter permease protein | PPi [cytosol] + H+ [cytosol] -> PPi [extracellular space] + H+ [extracellular space] | several | - | 856_gene | -
Cadmium-translocating P-type ATPase | H2O [cytosol] + ATP [cytosol] + Cd2+ [cytosol] -> ADP [cytosol] + Phosphate [cytosol] + H+ [cytosol] + Cd2+ [extracellular space] | several | 3.6.3.3, 3.6.3.46 | 318_gene and 275_gene | -
cadminum transport out via antiport | H+ [extracellular space] + K+ [extracellular space] + Cd2+ [cytosol] <-> H+ [cytosol] + K+ [cytosol] + Cd2+ [extracellular space] | several | - | 1975_gene and 290_gene and 1974_gene | -
Transport of cytidine, extracellular | H+ [extracellular space] + Cytidine [extracellular space] <-> H+ [cytosol] + Cytidine [cytosol] | several | - | 1195_gene | -
Copper transport via ABC system | H2O [cytosol] + ATP [cytosol] + Cu2+ [extracellular space] -> ADP [cytosol] + Phosphate [cytosol] + Cu2+ [cytosol] + H+ [cytosol] | several | - | 318_gene and 275_gene and 2054_gene | -
Heme transport via ABC system | H2O [cytosol] + ATP [cytosol] + Heme [extracellular space] -> ADP [cytosol] + Phosphate [cytosol] + Heme [cytosol] + H+ [cytosol] | several | - | (936_gene and 939_gene and 937_gene) or 938_gene | -
Glycine betaine transport via proton symport, reversible | H+ [extracellular space] + BET [extracellular space] <-> H+ [cytosol] + BET [cytosol] | several | 2.A.1.6.- | 73_gene | -
sulfate transport in via proton symport | Sulfate [extracellular space] + H+ [extracellular space] <-> Sulfate [cytosol] + H+ [cytosol] | several | 2.A.53.-.- | 678_gene | -
nonpolar-amino-acid-transporting ATPase | H2O [cytosol] + ATP [cytosol] + L-Isoleucine [extracellular space] -> ADP [cytosol] + Phosphate [cytosol] + H+ [cytosol] + L-Isoleucine [cytosol] | several | 3.6.3.22 | 2579_gene | -
Vitamin ABC transport | H2O [cytosol] + ATP [cytosol] + Vitamin B12 [extracellular space] -> ADP [cytosol] + Phosphate [cytosol] + H+ [cytosol] + Vitamin B12 [cytosol] | several | - | 3039_gene and 1341_gene | -
nonpolar-amino-acid-transporting ATPase | H2O [cytosol] + ATP [cytosol] + L-Valine [extracellular space] -> ADP [cytosol] + Phosphate [cytosol] + H+ [cytosol] + L-Valine [cytosol] | several | 3.6.3.22 | 2579_gene | -
Tetrathionate transport in via proton symport | H+ [extracellular space] + Tetrathionate [extracellular space] <-> H+ [cytosol] + Tetrathionate [cytosol] | several | - | - | -
ATP phosphohydrolase (ferric-ion-transporting) | H2O [cytosol] + ATP [cytosol] + fe3 [extracellular space] -> ADP [cytosol] + Phosphate [cytosol] + H+ [cytosol] + fe3 [cytosol] | several | 3.6.3.30 | - | -
D-lactate transport via proton symport (periplasm) | H+ [extracellular space] + D-Lactate [extracellular space] <-> H+ [cytosol] + D-Lactate [cytosol] | several | - | - | -
calcium transport in/out via proton antiporter | Ca2+ [extracellular space] + H+ [cytosol] -> Ca2+ [cytosol] + H+ [extracellular space] | several | 2.A.19.-.- | - | -
citrate transport in via Co complex | Citrate [extracellular space] + H+ [extracellular space] + Co2+ [extracellular space] -> H+ [cytosol] + Citrate [cytosol] + Co2+ [cytosol] | several | - | - | -
TYRt6 | H+ [extracellular space] + L-Tyrosine [extracellular space] -> H+ [cytosol] + L-Tyrosine [cytosol] | several | 2.A.3.1.- | - | -
vitamin B6 transport (Plasma membrane) | Pyridoxol [extracellular space] -> Pyridoxol [cytosol] | several | - | - | -
4-Aminobenzoate mitochondrial transport via symport | H+ [extracellular space] + ABEE [extracellular space] -> H+ [cytosol] + ABEE [cytosol] | several | - | - | -
riboflavin transport in via proton symport | H+ [extracellular space] + Riboflavin [extracellular space] -> H+ [cytosol] + Riboflavin [cytosol] | several | - | - | -
folate transport via proton simport | H+ [extracellular space] + Folate [extracellular space] -> H+ [cytosol] + Folate [cytosol] | several | - | - | -
ZN2t4 | Zn2+ [cytosol] + H+ [extracellular space] + K+ [extracellular space] <-> Zn2+ [extracellular space] + H+ [cytosol] + K+ [cytosol] | several | - | 1975_gene and 290_gene and 1974_gene | -
Zn2+:proton symport | Zn2+ [extracellular space] + H+ [extracellular space] <-> Zn2+ [cytosol] + H+ [cytosol] | several | - | 558_gene | -
Nitrate reductase cytochrome-c type (2 protons translocated) | 3 H+ [extracellular space] + Nitrate [cytosol] + Cytochrome c2+ [cytosol] -> H2O [cytosol] + Nitrite [cytosol] + Cytochrome c3+ [cytosol] | several | - | 681_gene | -
cytochrome-c reductase (ubiquinol: 2 protons) | Ubiquinol-8 [cytosol] + 2 Cytochrome c3+ [cytosol] -> 2 H+ [extracellular space] + Ubiquinone-8 [cytosol] + 2 Cytochrome c2+ [cytosol] | several | - | 795_gene and 794_gene | -
cytochrome-c oxidase (2 protons translocated) | 0.5 O2 [cytosol] + 4 H+ [cytosol] + 3 Cytochrome c2+ [cytosol] <-> H2O [cytosol] + 2 H+ [extracellular space] + 3 Cytochrome c3+ [cytosol] | several | - | 4028_gene and 4027_gene | -
cytochrome-bd oxidase (2 protons translocated) | 0.5 O2 [cytosol] + 4 H+ [cytosol] + cytochrome-bd-red [cytosol] -> H2O [cytosol] + 2 H+ [extracellular space] + cytochrome-bd-ox [cytosol] | several | - | 3504_gene and 3503_gene | -
cytochrome-bd reductase (ubiquinol: 2 protons) | Ubiquinol-8 [cytosol] + cytochrome-bd-ox [cytosol] -> 2 H+ [extracellular space] + Ubiquinone-8 [cytosol] + cytochrome-bd-red [cytosol] | several | - | 3504_gene and 3503_gene | -
cytochrome-bd reductase (menaquinol: 2 protons) | Menaquinol 8 [cytosol] + cytochrome-bd-ox [cytosol] -> 2 H+ [extracellular space] + Menaquinone 8 [cytosol] + cytochrome-bd-red [cytosol] | several | - | 3504_gene and 3503_gene | -
cytochrome oxidase cbb3 (Ubiquinol-8: 2 protons) | 0.5 O2 [cytosol] + 4 H+ [cytosol] + cytochrome-cbb-red [cytosol] -> H2O [cytosol] + 2 H+ [extracellular space] + cytochrome-cbb-ox [cytosol] | several | - | 643_gene and 2052_gene and 2050_gene and 2055_gene and 2054_gene and 2051_gene | -
cytochrome oxidase cbb3 (Ubiquinol-8: 2 protons) | Ubiquinol-8 [cytosol] + cytochrome-cbb-ox [cytosol] -> 2 H+ [extracellular space] + Ubiquinone-8 [cytosol] + cytochrome-cbb-red [cytosol] | several | - | 643_gene and 2052_gene and 2050_gene and 2055_gene and 2054_gene and 2051_gene | -

Genes: 2342_gene, 318_gene, 275_gene, 856_gene, 1195_gene, 2054_gene, 936_gene, 939_gene, 937_gene, 938_gene, 1975_gene, 290_gene, 1974_gene, 73_gene, 678_gene, 2579_gene, 3039_gene, 1341_gene, 681_gene, 3504_gene, 3503_gene, 643_gene, 2052_gene, 2050_gene, 2055_gene, 2051_gene, 795_gene, 794_gene, 4028_gene, 4027_gene, 558_gene

Subsystem: Transport